Arginine and Proline Metabolism in Lactiplantibacillus plantarum WCFS1
Subsystem of MD2 (SystemsBioinformatics/pub-data), a genome-scale metabolic model of Lactiplantibacillus plantarum WCFS1. It holds 4 reactions and 4 genes.

1. Arginyl tRNA synthetase (ARGTRS_1)
   L-Arginine + ATP + TRNA(Arg) => AMP + L-Arginyl-tRNA(Arg) + H+ + Diphosphate  (cytosol)
   Genes: lp_1391 [lp_1391_LLMG_RS11600]

2. Acetylornithine deacetylase (ACODA_1), EC 3.5.1.14, 3.5.1.16
   N2-Acetyl-L-ornithine + H2O => Acetate + L Ornithine  (cytosol)
   Genes: lp_1923 [lp_1923_LLMG_RS02810]

3. Ornithine carbamoyltransferase (OCBT_1), EC 2.1.3.3
   Carbamoyl phosphate + L Ornithine <=> L-Citrulline + H+ + Phosphate  (cytosol)
   Genes: lp_0532 [lp_0532_LLMG_RS08815]

4. Methylthioadenosine nucleosidase (MTAN), EC 3.2.2.16, 3.2.2.9
   5-Methylthioadenosine + H2O => 5-Methylthio-D-ribose + Adenine  (cytosol)
   Genes: lp_2181 [lp_2181_LLMG_RS10345]

Genes: lp_1391, lp_1923, lp_0532, lp_2181